Fatty Acid Metabolism in an organism or community that the file does not name
Subsystem of SRR9220662.asm1 (Gibbons-Lab/2021_microbiome_course_data), a genome-scale metabolic model of an organism or community that the file does not name. It holds 141 reactions and 17 genes.
The model file names no subsystems; reactions are grouped by the subsystem or pathway that their identifiers have in BiGG, VMH, KEGG or MetaCyc, so a group may be only a fragment of its pathway.

1. 3R 3 Hydroxypentanoyl CoA reductase (3HPTNCOAR)
   3-Hydroxypentoyl-CoA + Nicotinamide adenine dinucleotide phosphate -> 3 Oxopentanoyl CoA + H+ + Nicotinamide adenine dinucleotide phosphate - reduced  (cytosol)
   Genes: k141_131_5

2. 3 Oxopentanoyl CoA thiolase (KAT33)
   3 Oxopentanoyl CoA + Coenzyme A -> Acetyl-CoA + Propanoyl-CoA  (cytosol)
   Genes: k141_131_6

3. Fatty acid synthase  n C80   lumped reaction (FAS80_L), EC 2.3.1.85
   Acetyl-CoA + 8 H+ + 3 Malonyl CoA + 6 Nicotinamide adenine dinucleotide phosphate - reduced -> 3 CO2 + 4 Coenzyme A + 2 H2O + 6 Nicotinamide adenine dinucleotide phosphate + Octanoate (n-C8:0)  (cytosol)
   Genes: k141_171_18 and k141_197_367

4. Fatty acid synthase  n C100 (FAS100), EC 2.3.1.85
   3 H+ + Malonyl CoA + 2 Nicotinamide adenine dinucleotide phosphate - reduced + Octanoate (n-C8:0) -> CO2 + Coenzyme A + Decanoate (n-C10:0) + H2O + 2 Nicotinamide adenine dinucleotide phosphate  (cytosol)
   Genes: k141_171_18 and k141_197_367

5. Fatty acid synthase  n C120 (FAS120), EC 2.3.1.85
   Decanoate (n-C10:0) + 3 H+ + Malonyl CoA + 2 Nicotinamide adenine dinucleotide phosphate - reduced -> CO2 + Coenzyme A + Dodecanoate (n-C12:0) + H2O + 2 Nicotinamide adenine dinucleotide phosphate  (cytosol)
   Genes: k141_171_18 and k141_197_367

6. Fatty acid synthase  n C140 (FAS140), EC 2.3.1.85
   Dodecanoate (n-C12:0) + 3 H+ + Malonyl CoA + 2 Nicotinamide adenine dinucleotide phosphate - reduced -> CO2 + Coenzyme A + H2O + 2 Nicotinamide adenine dinucleotide phosphate + Tetradecanoate (n-C14:0)  (cytosol)
   Genes: k141_153_5 or (k141_171_18 and k141_197_367)

7. Fatty acid oxidation (tetradecanoate) (FAO1)
   ATP + 7 Coenzyme A + 6 Flavin adenine dinucleotide oxidized + 6 H2O + 6 Nicotinamide adenine dinucleotide + Tetradecanoate (n-C14:0) -> 7 Acetyl-CoA + AMP + 6 Flavin adenine dinucleotide reduced + 6 H+ + 6 Nicotinamide adenine dinucleotide - reduced + Diphosphate  (cytosol)
   Genes: k141_171_79 and k141_185_178

8. Fatty acid synthase  n C160 (FAS160), EC 2.3.1.85
   3 H+ + Malonyl CoA + 2 Nicotinamide adenine dinucleotide phosphate - reduced + Tetradecanoate (n-C14:0) -> CO2 + Coenzyme A + H2O + Hexadecanoate (n-C16:0) + 2 Nicotinamide adenine dinucleotide phosphate  (cytosol)
   Genes: k141_171_18 and k141_197_367

9. Fatty acid oxidation (n-C16:0) (FAO2)
   ATP + 8 Coenzyme A + 7 Flavin adenine dinucleotide oxidized + 7 H2O + Hexadecanoate (n-C16:0) + 7 Nicotinamide adenine dinucleotide -> 8 Acetyl-CoA + AMP + 7 Flavin adenine dinucleotide reduced + 7 H+ + 7 Nicotinamide adenine dinucleotide - reduced + Diphosphate  (cytosol)
   Genes: k141_171_79 and k141_185_178

10. Fatty acid synthase  n C180 (FAS180), EC 2.3.1.85
   3 H+ + Hexadecanoate (n-C16:0) + Malonyl CoA + 2 Nicotinamide adenine dinucleotide phosphate - reduced -> CO2 + Coenzyme A + H2O + 2 Nicotinamide adenine dinucleotide phosphate + Octadecanoate (n-C18:0)  (cytosol)
   Genes: k141_171_18 and k141_197_367

11. Fatty acid oxidation (octadecanoate) (FAO3)
   ATP + 9 Coenzyme A + 8 Flavin adenine dinucleotide oxidized + 8 H2O + 8 Nicotinamide adenine dinucleotide + Octadecanoate (n-C18:0) -> 9 Acetyl-CoA + AMP + 8 Flavin adenine dinucleotide reduced + 8 H+ + 8 Nicotinamide adenine dinucleotide - reduced + Diphosphate  (cytosol)
   Genes: k141_171_79 and k141_185_178

12. Fatty acid synthase  n C181 (FAS181)
   4 H+ + Hexadecanoate (n-C16:0) + Malonyl CoA + 3 Nicotinamide adenine dinucleotide phosphate - reduced + O2 -> CO2 + Coenzyme A + 3 H2O + 3 Nicotinamide adenine dinucleotide phosphate + Octadecenoate (n-C18:1)  (cytosol)
   Genes: k141_171_18 and k141_197_367

13. FAO10
   ATP + 9 Coenzyme A + 7 Flavin adenine dinucleotide oxidized + 8 H2O + 8 Nicotinamide adenine dinucleotide + Octadecenoate (n-C18:1) -> 9 Acetyl-CoA + AMP + 7 Flavin adenine dinucleotide reduced + 8 H+ + 8 Nicotinamide adenine dinucleotide - reduced + Diphosphate  (cytosol)
   Genes: k141_171_79 and k141_185_178

14. Fatty acid synthase  n C161 (FAS161)
   4 H+ + Malonyl CoA + 3 Nicotinamide adenine dinucleotide phosphate - reduced + O2 + Tetradecanoate (n-C14:0) -> CO2 + Coenzyme A + 3 H2O + Hexadecenoate (n-C16:1) + 3 Nicotinamide adenine dinucleotide phosphate  (cytosol)
   Genes: k141_171_18 and k141_197_367

15. FAO11
   ATP + 8 Coenzyme A + 6 Flavin adenine dinucleotide oxidized + 7 H2O + Hexadecenoate (n-C16:1) + 7 Nicotinamide adenine dinucleotide -> 8 Acetyl-CoA + AMP + 6 Flavin adenine dinucleotide reduced + 7 H+ + 7 Nicotinamide adenine dinucleotide - reduced + Diphosphate  (cytosol)
   Genes: k141_171_79 and k141_185_178

16. Long-Chain-Fatty-Acid Coenzyme A Ligase (HMR_0188)
   ATP + Coenzyme A + Dodecanoate (n-C12:0) -> AMP + Dodecanoyl-CoA (n-C12:0CoA) + Diphosphate  (cytosol)
   Genes: k141_171_60 or k141_197_193 or k141_197_370 or k141_95_25

17. Acyl CoA dehydrogenase  acyl CoA dehydrogenase  oleicyl CoA   C181d9 (ACOAD26f)
   Flavin adenine dinucleotide oxidized + Octadecenoyl-CoA (n-C18:1CoA) <-> Flavin adenine dinucleotide reduced + Trans cis octadeca 2 9 dienoyl CoA  (cytosol)
   Genes: k141_200_6

18. 3 hydroxyacyl CoA dehydratase  3 hydroxy  9Z  octadecenyl CoA (ECOAH29)
   S 3 hydroxy 9Z octadecenyl CoA <-> H2O + Trans cis octadeca 2 9 dienoyl CoA  (cytosol)
   Genes: k141_131_5 or k141_73_161

19. 3 hydroxyacyl CoA dehydratase  3 hydroxy  11Z  octadecenyl CoA (ECOAH25)
   3 hydroxy 11Z octadecenyl CoA <-> H2O + Trans cis octadeca 2 11 dienoyl CoA  (cytosol)
   Genes: k141_131_5 or k141_73_161

20. Acyl CoA dehydrogenase  vaccenyl CoA (ACOAD22f)
   Flavin adenine dinucleotide oxidized + Vaccenyl coenzyme A <-> Flavin adenine dinucleotide reduced + Trans cis octadeca 2 11 dienoyl CoA  (cytosol)
   Genes: k141_200_6

21. 3 hydroxyacyl CoA dehydratase  3 hydroxy  9Z  hexadecenyl CoA (ECOAH26)
   S 3 hydroxy 9Z hexadecenyl CoA <-> H2O + (E)-hexadec-2-enoyl-CoA  (cytosol)
   Genes: k141_131_5 or k141_73_161

22. Acyl CoA dehydrogenase  cis hexadec 9 enoyl CoA (ACOAD23f)
   Flavin adenine dinucleotide oxidized + Hexadecenoyl-CoA (n-C16:1CoA) <-> Flavin adenine dinucleotide reduced + (E)-hexadec-2-enoyl-CoA  (cytosol)
   Genes: k141_200_6

23. 3 hydroxyacyl CoA dehydratase  3 hydroxy  7Z  tetradecenyl CoA (ECOAH27)
   S 3 hydroxy 7Z tetradecenyl CoA <-> H2O + Trans cis tetradeca 2 7 dienoyl CoA  (cytosol)
   Genes: k141_131_5 or k141_73_161

24. Acyl CoA dehydrogenase  cis tetradec 7 enoyl CoA (ACOAD24f)
   Flavin adenine dinucleotide oxidized + Tetradecenoyl-CoA (n-C14:1CoA) <-> Flavin adenine dinucleotide reduced + Trans cis tetradeca 2 7 dienoyl CoA  (cytosol)
   Genes: k141_200_6

25. 3 hydroxyacyl CoA dehydratase  3 hydroxy  5Z  dodedecenyl CoA (ECOAH28)
   S 3 hydroxy 5Z dodedecenyl CoA <-> Trans cis dodedeca 2 5 dienoyl CoA + H2O  (cytosol)
   Genes: k141_131_5 or k141_73_161

26. Acyl CoA dehydrogenase  cis dodedec 5 enoyl CoA  C121d5 (ACOAD25f)
   Cis dodedec 5 enoyl CoA + Flavin adenine dinucleotide oxidized + H+ <-> Trans cis dodedeca 2 5 dienoyl CoA + Flavin adenine dinucleotide reduced  (cytosol)
   Genes: k141_200_6

27. 3 hydroxyacyl CoA dehydratase  3 hydroxy  7Z  hexadecenyl CoA (ECOAH30)
   S 3 hydroxy 7Z hexadecenyl CoA <-> H2O + Trans cis hexadeca 2 7 dienoyl CoA  (cytosol)
   Genes: k141_131_5 or k141_73_161

28. Acyl CoA dehydrogenase  cis hexadec 7 enoyl CoA (ACOAD27f)
   Flavin adenine dinucleotide oxidized + Cis hexadec 7 enoyl CoA <-> Flavin adenine dinucleotide reduced + Trans cis hexadeca 2 7 dienoyl CoA  (cytosol)
   Genes: k141_200_6

29. 3 hydroxyacyl CoA dehydratase  3 hydroxy  5Z  tetradecenyl CoA (ECOAH31)
   3-hydroxy-(5Z)-dodecenoyl-CoA <-> H2O + Trans cis tetradeca 2 5 dienoyl CoA  (cytosol)
   Genes: k141_131_5 or k141_73_161

30. Acyl CoA dehydrogenase  cis tetradec 5 enoyl CoA (ACOAD28f)
   Flavin adenine dinucleotide oxidized + Cis tetradec 5 enoyl CoATetradecenoyl CoA n C141d5CoA <-> Flavin adenine dinucleotide reduced + Trans cis tetradeca 2 5 dienoyl CoA  (cytosol)
   Genes: k141_200_6

31. 3 hydroxyacyl CoA dehydratase  3 hydroxy  6Z  octadecenyl CoA (ECOAH32)
   S 3 hydroxy 6Z octadecenyl CoA <-> H2O + Trans cis octadeca 2 6 dienoyl CoA  (cytosol)
   Genes: k141_131_5 or k141_73_161

32. Acyl CoA dehydrogenase  petroselenyl CoA (ACOAD29f)
   Flavin adenine dinucleotide oxidized + Petroselenic coenzyme A + 2 H+ <-> Flavin adenine dinucleotide reduced + Trans cis octadeca 2 6 dienoyl CoA  (cytosol)
   Genes: k141_200_6

33. 3 hydroxyacyl CoA dehydratase  3 hydroxy  4Z  hexadecenyl CoA (ECOAH33)
   S 3 hydroxy 4Z hexadecenyl CoA <-> H2O + Trans cis hexadeca 2 4 dienoyl CoA  (cytosol)
   Genes: k141_131_5 or k141_73_161

34. Acyl CoA dehydrogenase  cis hexadec 4 enoyl CoA (ACOAD30f)
   Flavin adenine dinucleotide oxidized + Cis hexadec 4 enoyl CoA + H+ <-> Flavin adenine dinucleotide reduced + Trans cis hexadeca 2 4 dienoyl CoA  (cytosol)
   Genes: k141_200_6

35. 3 hydroxyacyl CoA dehydratase  3 hydroxy  9Z 12Z  octadec dienyl CoA (ECOAH34)
   S 3 hydroxy 9Z 12Z octadecedienyl CoA <-> H2O + Trans cis cis octadeca 2 9 12 trienoyl CoA  (cytosol)
   Genes: k141_131_5 or k141_73_161

36. Acyl CoA dehydrogenase  linoleic coenzyme A (ACOAD31f)
   Flavin adenine dinucleotide oxidized + Linoleic coenzyme A <-> Flavin adenine dinucleotide reduced + Trans cis cis octadeca 2 9 12 trienoyl CoA + 2 H+  (cytosol)
   Genes: k141_200_6

37. 3 hydroxyacyl CoA dehydratase  3 hydroxy  7Z 10Z  hexadec dienyl CoA (ECOAH35)
   3-hydroxy-(7Z,10Z)-hexadecadienoyl-CoA <-> H2O + Trans cis cis hexadeca 2 7 10 trienoyl CoA  (cytosol)
   Genes: k141_131_5 or k141_73_161

38. Acyl CoA dehydrogenase  cis cis hexadec 7 10 dienoyl CoA (ACOAD32f)
   Flavin adenine dinucleotide oxidized + Cis cis hexadec 7 10 dienoyl CoA <-> Flavin adenine dinucleotide reduced + Trans cis cis hexadeca 2 7 10 trienoyl CoA  (cytosol)
   Genes: k141_200_6

39. 3 hydroxyacyl CoA dehydratase  3 hydroxy  5Z 8Z  tetradec dienyl CoA (ECOAH36)
   S 3 hydroxy 5Z 8Z tetradecedienyl CoA <-> H2O + Trans cis cis tetradec 2 5 8 trienoyl CoA  (cytosol)
   Genes: k141_131_5 or k141_73_161

40. Acyl CoA dehydrogenase  cis cis tetradec 5 8 dienoyl CoA (ACOAD33f)
   Flavin adenine dinucleotide oxidized + Cis cis tetradec 5 8 dienoyl CoA <-> Flavin adenine dinucleotide reduced + Trans cis cis tetradec 2 5 8 trienoyl CoA  (cytosol)
   Genes: k141_200_6

41. 3 hydroxyacyl CoA dehydratase  3 hydroxy  6Z  dodedecenyl CoA (ECOAH37)
   S 3 hydroxy 6Z dodedecenyl CoA <-> Trans cis dodedec 2 6 dienoyl CoA + H2O  (cytosol)
   Genes: k141_131_5 or k141_73_161

42. 3 hydroxyacyl CoA dehydratase  3 hydroxy  4Z  decenyl CoA (ECOAH38)
   3 Hydroxy 4Z decenoyl CoA <-> 2 trans 4 cis decadienoyl CoA + H2O  (cytosol)
   Genes: k141_131_5 or k141_73_161

43. 2 4 dienoyl CoA reductase (24DECOAR)
   2 trans 4 cis decadienoyl CoA + H+ + Nicotinamide adenine dinucleotide phosphate - reduced -> Trans-Dec-2-enoyl-CoA + Nicotinamide adenine dinucleotide phosphate  (cytosol)
   Genes: k141_178_70

44. Acyl CoA dehydrogenase  4 cis decenoyl CoA (ACOAD34f)
   4 cis decenoyl CoA + Flavin adenine dinucleotide oxidized + 2 H+ <-> 2 trans 4 cis decadienoyl CoA + Flavin adenine dinucleotide reduced  (cytosol)
   Genes: k141_200_6

45. Fatty acid  CoA ligase  tetradecenoate (FACOAL141), EC 6.2.1.3
   ATP + Coenzyme A + Tetradecenoate (n-C14:1) -> AMP + Diphosphate + Tetradecenoyl-CoA (n-C14:1CoA)  (cytosol)
   Genes: k141_171_60 or k141_197_193 or k141_197_370 or k141_95_25

46. Fatty acid CoA ligase  octadecenoate transport via vectoral Co A coupling (FACOAL181d11tpp)
   ATP [cytosol] + Coenzyme A [cytosol] + H+ [periplasm] + Vaccenic acid [periplasm] -> AMP [cytosol] + H+ [cytosol] + Diphosphate [cytosol] + Vaccenyl coenzyme A [cytosol]
   Genes: k141_197_193 or k141_197_91

47. Palmitoyl Coenzyme A Hydrolase (HMR_0260)
   H2O + Vaccenyl coenzyme A -> Coenzyme A + H+ + Vaccenic acid  (cytosol)
   Genes: k141_64_166

48. Fatty acid CoA ligase  petroselenic acid transport via vectoral Co A coupling (FACOAL181d6t2pp)
   ATP [cytosol] + Coenzyme A [cytosol] + H+ [periplasm] + Petroselaidic acid [periplasm] -> AMP [cytosol] + H+ [cytosol] + Diphosphate [cytosol] + Petroselenic coenzyme A [cytosol]
   Genes: k141_197_193 or k141_197_91

49. Fatty acid CoA ligase  linoleic acid transport via vectoral Co A coupling (FACOAL182t2pp)
   ATP [cytosol] + Coenzyme A [cytosol] + H+ [periplasm] + Linoleic acid (all cis C18:2) n-6 [periplasm] -> AMP [cytosol] + H+ [cytosol] + Linoleic coenzyme A [cytosol] + Diphosphate [cytosol]
   Genes: k141_197_193 or k141_197_91

50. Linoleoyl-CoA hydrolase (18:2(9Z,12Z)) (FACOAE1829Z12Z), EC 3.1.2.2
   H2O + Linoleic coenzyme A -> Coenzyme A + H+ + Linoleic acid (all cis C18:2) n-6  (cytosol)
   Genes: k141_64_166

51. Fatty acid  CoA ligase  hexanoate (FACOAL60i)
   ATP + Coenzyme A + Hexanoate (n-C6:0) -> AMP + Hexanoyl-CoA (n-C6:0CoA) + Diphosphate  (cytosol)
   Genes: k141_197_193

52. Fatty acid  CoA ligase  heptanoate transport via vectoral Co A coupling (FACOAL70t2pp)
   ATP [cytosol] + Coenzyme A [cytosol] + H+ [periplasm] + Heptanoate [periplasm] -> AMP [cytosol] + H+ [cytosol] + Heptanoyl-COA [cytosol] + Diphosphate [cytosol]
   Genes: k141_197_193 or k141_197_91

53. Acyl CoA dehydrogenase  heptanoyl CoA (ACOAD10f)
   Flavin adenine dinucleotide oxidized + Heptanoyl-COA + 2 H+ <-> Flavin adenine dinucleotide reduced + Hep 2 enoyl CoA  (cytosol)
   Genes: k141_200_6

54. 3 hydroxyacyl CoA dehydratase  3 hydroxyheptanoyl CoA (ECOAH14)
   H2O + Hep 2 enoyl CoA <-> 3 Hydroxyheptanoyl CoA  (cytosol)
   Genes: k141_131_5 or k141_73_161

55. 3 hydroxyacyl CoA dehydrogenase   3 oxoheptaryl CoA (HACD10i)
   3 Hydroxyheptanoyl CoA + Nicotinamide adenine dinucleotide -> 3 oxoheptanoyl CoA + H+ + Nicotinamide adenine dinucleotide - reduced  (cytosol)
   Genes: k141_131_5

56. Acetyl CoA C acyltransferase  3 oxoheptaryl CoA (KAT10)
   3 oxoheptanoyl CoA + Coenzyme A -> Acetyl-CoA + Pentanoyl-CoA  (cytosol)
   Genes: k141_131_6 or k141_182_27

57. Fatty acid CoA thioesterase  pentanoate (FACOAE50)
   H2O + Pentanoyl-CoA -> Coenzyme A + H+ + Pentanoate  (cytosol)
   Genes: k141_64_166

58. Fatty acid  CoA ligase  pentanoate (FACOAL50i)
   ATP + Coenzyme A + Pentanoate -> AMP + Diphosphate + Pentanoyl-CoA  (cytosol)
   Genes: k141_197_193

59. Fatty acid CoA thioesterase  heptanoate (FACOAE70)
   H2O + Heptanoyl-COA -> Coenzyme A + H+ + Heptanoate  (cytosol)
   Genes: k141_64_166

60. Acyl-CoA synthetase (7:0) (FACOAL_70_c)
   ATP + Coenzyme A + Heptanoate -> AMP + Heptanoyl-COA + Diphosphate  (cytosol)
   Genes: k141_197_193

61. Fatty acid  CoA ligase  nonanoic acid transport via vectoral Co A coupling (FACOAL90t2pp)
   ATP [cytosol] + Coenzyme A [cytosol] + H+ [periplasm] + Nonanoate [periplasm] -> AMP [cytosol] + H+ [cytosol] + Nonanoyl CoA [cytosol] + Diphosphate [cytosol]
   Genes: k141_197_193 or k141_197_91

62. Acyl CoA dehydrogenase  nonanoyl CoA (ACOAD11f)
   Flavin adenine dinucleotide oxidized + Nonanoyl CoA <-> Flavin adenine dinucleotide reduced + Nona 2 enoyl CoA + 2 H+  (cytosol)
   Genes: k141_200_6

63. 3 hydroxyacyl CoA dehydratase  3 hydroxynonanoyl CoA (ECOAH15)
   H2O + Nona 2 enoyl CoA <-> 3 Hydroxynonanoyl CoA  (cytosol)
   Genes: k141_131_5 or k141_73_161

64. 3 hydroxyacyl CoA dehydrogenase  3 oxononaryl CoA (HACD11i)
   3 Hydroxynonanoyl CoA + Nicotinamide adenine dinucleotide -> 3 Oxononanoyl CoA + H+ + Nicotinamide adenine dinucleotide - reduced  (cytosol)
   Genes: k141_131_5

65. Acetyl CoA C acyltransferase  3 oxononaryl CoA (KAT11)
   3 Oxononanoyl CoA + Coenzyme A -> Acetyl-CoA + Heptanoyl-COA  (cytosol)
   Genes: k141_131_6 or k141_182_27

66. Fatty acid CoA thioesterase  nonanoate (FACOAE90)
   H2O + Nonanoyl CoA -> Coenzyme A + H+ + Nonanoate  (cytosol)
   Genes: k141_64_166

67. Fatty acid  CoA ligase  nonanoic acid (FACOAL90i)
   ATP + Coenzyme A + Nonanoate -> AMP + Nonanoyl CoA + Diphosphate  (cytosol)
   Genes: k141_197_193

68. Fatty acid  CoA ligase  Phenyl decanoate transport via vectoral Co A coupling (FACOALP100t2pp)
   ATP [cytosol] + Coenzyme A [cytosol] + H+ [periplasm] + 10 Phenyldecanoic acid [periplasm] -> AMP [cytosol] + H+ [cytosol] + Phenyl Decanoyl CoA Phe C100CoA [cytosol] + Diphosphate [cytosol]
   Genes: k141_197_193 or k141_197_91

69. Acyl CoA dehydrogenase  Phenyldecanoyl CoA (ACOAD12f)
   Flavin adenine dinucleotide oxidized + Phenyl Decanoyl CoA Phe C100CoA + 2 H+ <-> Flavin adenine dinucleotide reduced + Phenyl deca 2 enoyl CoA  (cytosol)
   Genes: k141_200_6

70. 3 hydroxyacyl CoA dehydratase  3 hydroxyphenyldecanoyl CoA (ECOAH16)
   H2O + Phenyl deca 2 enoyl CoA <-> 3 Hydroxyphenyldecanoyl CoA  (cytosol)
   Genes: k141_131_5 or k141_73_161

71. 3 hydroxyacyl CoA dehydrogenase  3 oxophenydecanoyl CoA (HACD12i)
   3 Hydroxyphenyldecanoyl CoA + Nicotinamide adenine dinucleotide -> 3 Oxophenyldecanoyl CoA + H+ + Nicotinamide adenine dinucleotide - reduced  (cytosol)
   Genes: k141_131_5

72. Acetyl CoA C acyltransferase  3 oxophenyldecanoyl CoA (KAT12)
   3 Oxophenyldecanoyl CoA + Coenzyme A -> Acetyl-CoA + Phenyl Octanoyl CoA Phe C80CoA  (cytosol)
   Genes: k141_131_6

73. Acyl CoA dehydrogenase  Phenyloctanoyl CoA (ACOAD14f)
   Flavin adenine dinucleotide oxidized + Phenyl Octanoyl CoA Phe C80CoA + 2 H+ <-> Flavin adenine dinucleotide reduced + Phenyl octa 2 enoyl CoA  (cytosol)
   Genes: k141_200_6

74. 3 hydroxyacyl CoA dehydratase  3 hydroxyphenyloctanoyl CoA (ECOAH18)
   H2O + Phenyl octa 2 enoyl CoA <-> 3 Hydroxyphenyloctanoyl CoA  (cytosol)
   Genes: k141_131_5 or k141_73_161

75. 3 hydroxyacyl CoA dehydrogenase  3 oxophenyoctanoyl CoA (HACD14i)
   3 Hydroxyphenyloctanoyl CoA + Nicotinamide adenine dinucleotide -> 3 Oxophenyloctanoyl CoA + H+ + Nicotinamide adenine dinucleotide - reduced  (cytosol)
   Genes: k141_131_5

76. Acetyl CoA C acyltransferase  3 oxophenyloctanoyl CoA (KAT14)
   3 Oxophenyloctanoyl CoA + Coenzyme A -> Acetyl-CoA + Phenyl Hexanoyl CoA Phe C160CoA  (cytosol)
   Genes: k141_131_6

77. Acyl CoA dehydrogenase  Phenylhexanoyl CoA (ACOAD16f)
   Flavin adenine dinucleotide oxidized + Phenyl Hexanoyl CoA Phe C160CoA + 2 H+ <-> Flavin adenine dinucleotide reduced + Phenyl hexa 2 enoyl CoA  (cytosol)
   Genes: k141_200_6

78. 3 hydroxyacyl CoA dehydratase  3 hydroxyphenylhexanoyl CoA (ECOAH20)
   H2O + Phenyl hexa 2 enoyl CoA <-> 3 Hydroxyphenylhexanoyl CoA  (cytosol)
   Genes: k141_131_5 or k141_73_161

79. 3 hydroxyacyl CoA dehydrogenase  3 oxophenyhexanoyl CoA (HACD16i)
   3 Hydroxyphenylhexanoyl CoA + Nicotinamide adenine dinucleotide -> 3 Oxophenylhexanoyl CoA + H+ + Nicotinamide adenine dinucleotide - reduced  (cytosol)
   Genes: k141_131_5

80. Acetyl CoA C acyltransferase  3 oxophenylhexanoyl CoA (KAT16)
   3 Oxophenylhexanoyl CoA + Coenzyme A -> Acetyl-CoA + 4 Phenyl butyryl CoA Phe C4CoA  (cytosol)
   Genes: k141_131_6

81. Acyl CoA dehydrogenase  Phenylbutyryl CoA (ACOAD18f)
   Flavin adenine dinucleotide oxidized + 4 Phenyl butyryl CoA Phe C4CoA + 2 H+ <-> Flavin adenine dinucleotide reduced + 4 Phenyl but 2 enoyl CoA  (cytosol)
   Genes: k141_200_6

82. 3 hydroxyacyl CoA dehydratase  3 hydroxyphenylbutyryl CoA (ECOAH22)
   H2O + 4 Phenyl but 2 enoyl CoA <-> 3 Hydroxyphenylbutanoyl CoA  (cytosol)
   Genes: k141_131_5 or k141_73_161

83. 3 hydroxyacyl CoA dehydrogenase  3 oxophenybutyryl CoA (HACD18i)
   3 Hydroxyphenylbutanoyl CoA + Nicotinamide adenine dinucleotide -> 3 Oxophenylbutanoyl CoA + H+ + Nicotinamide adenine dinucleotide - reduced  (cytosol)
   Genes: k141_131_5

84. Acetyl CoA C acyltransferase  3 oxophenylbutyryl CoA (KAT18)
   3 Oxophenylbutanoyl CoA + Coenzyme A -> Acetyl-CoA + Phenylacetyl-CoA  (cytosol)
   Genes: k141_131_6

85. Fatty acid  CoA ligase  Phenyl pentanoate transport via vectoral Co A coupling (FACOALP50t2pp)
   ATP [cytosol] + Coenzyme A [cytosol] + H+ [periplasm] + 5 phenylvaleric acid [periplasm] -> AMP [cytosol] + H+ [cytosol] + Diphosphate [cytosol] + Phenyl Pentanoyl CoA Phe C50CoA [cytosol]
   Genes: k141_197_193 or k141_197_91

86. Acyl CoA dehydrogenase  Phenylpentanoyl CoA (ACOAD17f)
   Flavin adenine dinucleotide oxidized + Phenyl Pentanoyl CoA Phe C50CoA + 2 H+ <-> Flavin adenine dinucleotide reduced + Phenyl pent 2 enoyl CoA  (cytosol)
   Genes: k141_200_6

87. 3 hydroxyacyl CoA dehydratase  3 hydroxyphenylpentanoyl CoA (ECOAH21)
   H2O + Phenyl pent 2 enoyl CoA <-> 3 Hydroxyphenylpentanoyl CoA  (cytosol)
   Genes: k141_131_5 or k141_73_161

88. 3 hydroxyacyl CoA dehydrogenase  3 oxophenypentanoyl CoA (HACD17i)
   3 Hydroxyphenylpentanoyl CoA + Nicotinamide adenine dinucleotide -> 3 Oxophenylpentanoyl CoA + H+ + Nicotinamide adenine dinucleotide - reduced  (cytosol)
   Genes: k141_131_5

89. Acetyl CoA C acyltransferase  3 oxophenylpentaoyl CoA (KAT17)
   3 Oxophenylpentanoyl CoA + Coenzyme A -> Acetyl-CoA + 3 Phenyl propionyl CoA Phe C30 CoA  (cytosol)
   Genes: k141_131_6

90. Acyl CoA dehydrogenase  Phenylpropionyl CoA (ACOAD19f)
   Flavin adenine dinucleotide oxidized + 3 Phenyl propionyl CoA Phe C30 CoA + 2 H+ <-> Cinnamoyl CoA + Flavin adenine dinucleotide reduced  (cytosol)
   Genes: k141_200_6

91. Cinnamoyl CoA Hydrolase (CINNMCOAH)
   Cinnamoyl CoA + H2O -> Trans-Cinnamate + Coenzyme A + H+  (cytosol)

92. Fatty acid  CoA ligase  Phenyl hexanoate transport via vectoral Co A coupling (FACOALP60t2pp)
   ATP [cytosol] + Coenzyme A [cytosol] + H+ [periplasm] + 6 Phenylhexanoic acid [periplasm] -> AMP [cytosol] + H+ [cytosol] + Phenyl Hexanoyl CoA Phe C160CoA [cytosol] + Diphosphate [cytosol]
   Genes: k141_197_193 or k141_197_91

93. Fatty acid  CoA ligase  Phenyl heptanoate transport via vectoral Co A coupling (FACOALP70t2pp)
   ATP [cytosol] + Coenzyme A [cytosol] + H+ [periplasm] + 7 Phenylheptanoic acid [periplasm] -> AMP [cytosol] + H+ [cytosol] + Phenyl Heptanoyl CoA Phe C70CoA [cytosol] + Diphosphate [cytosol]
   Genes: k141_197_193 or k141_197_91

94. Acyl CoA dehydrogenase  Phenylheptanoyl CoA (ACOAD15f)
   Flavin adenine dinucleotide oxidized + Phenyl Heptanoyl CoA Phe C70CoA + 2 H+ <-> Flavin adenine dinucleotide reduced + Phenyl hepta 2 enoyl CoA  (cytosol)
   Genes: k141_200_6

95. 3 hydroxyacyl CoA dehydratase  3 hydroxyphenylheptanoyl CoA (ECOAH19)
   H2O + Phenyl hepta 2 enoyl CoA <-> 3 Hydroxyphenylheptanoyl CoA  (cytosol)
   Genes: k141_131_5 or k141_73_161

96. 3 hydroxyacyl CoA dehydrogenase  3 oxophenyheptanoyl CoA (HACD15i)
   3 Hydroxyphenylheptanoyl CoA + Nicotinamide adenine dinucleotide -> 3 Oxophenylheptanoyl CoA + H+ + Nicotinamide adenine dinucleotide - reduced  (cytosol)
   Genes: k141_131_5

97. Acetyl CoA C acyltransferase  3 oxophenylheptanoyl CoA (KAT15)
   3 Oxophenylheptanoyl CoA + Coenzyme A -> Acetyl-CoA + Phenyl Pentanoyl CoA Phe C50CoA  (cytosol)
   Genes: k141_131_6

98. Fatty acid  CoA ligase  Phenyl octanoate transport via vectoral Co A coupling (FACOALP80t2pp)
   ATP [cytosol] + Coenzyme A [cytosol] + H+ [periplasm] + 8 Phenyloctanoic acid [periplasm] -> AMP [cytosol] + H+ [cytosol] + Phenyl Octanoyl CoA Phe C80CoA [cytosol] + Diphosphate [cytosol]
   Genes: k141_197_193 or k141_197_91

99. Fatty acid  CoA ligase  Phenyl nonanoate transport via vectoral Co A coupling (FACOALP90t2pp)
   ATP [cytosol] + Coenzyme A [cytosol] + H+ [periplasm] + 9 Phenylnonanoic acid [periplasm] -> AMP [cytosol] + H+ [cytosol] + Phenyl nonanoyl CoA Phe C90CoA [cytosol] + Diphosphate [cytosol]
   Genes: k141_197_193 or k141_197_91

100. Acyl CoA dehydrogenase  Phenylnonanoyl CoA (ACOAD13f)
   Flavin adenine dinucleotide oxidized + Phenyl nonanoyl CoA Phe C90CoA + 2 H+ <-> Flavin adenine dinucleotide reduced + Phenyl nona 2 enoyl CoA  (cytosol)
   Genes: k141_200_6

101. 3 hydroxyacyl CoA dehydratase  3 hydroxyphenylnonanoyl CoA (ECOAH17)
   H2O + Phenyl nona 2 enoyl CoA <-> 3 Hydroxyphenylnonanoyl CoA  (cytosol)
   Genes: k141_131_5 or k141_73_161

102. 3 hydroxyacyl CoA dehydrogenase  3 oxophenynonanoyl CoA (HACD13i)
   3 Hydroxyphenylnonanoyl CoA + Nicotinamide adenine dinucleotide -> 3 Oxophenylnonanoyl CoA + H+ + Nicotinamide adenine dinucleotide - reduced  (cytosol)
   Genes: k141_131_5

103. Acetyl CoA C acyltransferase  3 oxophenylnonanoyl CoA (KAT13)
   3 Oxophenylnonanoyl CoA + Coenzyme A -> Acetyl-CoA + Phenyl Heptanoyl CoA Phe C70CoA  (cytosol)
   Genes: k141_131_6

104. Fatty acid  CoA ligase  6 acetylthiohexanoate transport via vectoral Co A coupling (FACOALT60t2pp)
   6 acetylthiohexanoic acid [periplasm] + ATP [cytosol] + Coenzyme A [cytosol] + H+ [periplasm] -> 6 Acetylthiohexanoyl CoA [cytosol] + AMP [cytosol] + H+ [cytosol] + Diphosphate [cytosol]
   Genes: k141_197_193 or k141_197_91

105. Acyl CoA dehydrogenase  6 acetylthiohexanoyl CoA (ACOAD20f)
   6 Acetylthiohexanoyl CoA + Flavin adenine dinucleotide oxidized + 2 H+ <-> 6 acetylthiohex 2 enoyl CoA + Flavin adenine dinucleotide reduced  (cytosol)
   Genes: k141_200_6

106. 3 hydroxyacyl CoA dehydratase  3 hydroxy 6 acetylthiohexanoyl CoA (ECOAH23)
   6 acetylthiohex 2 enoyl CoA + H2O <-> 3 Hydroxy 6 acetylthiohexanoyl CoA  (cytosol)
   Genes: k141_131_5 or k141_73_161

107. 3 hydroxyacyl CoA dehydrogenase  3 oxo 6acetylthiohexanoyl CoA (HACD19i)
   3 Hydroxy 6 acetylthiohexanoyl CoA + Nicotinamide adenine dinucleotide -> 3 Oxo 6 acetylthiohexanoyl CoA + H+ + Nicotinamide adenine dinucleotide - reduced  (cytosol)
   Genes: k141_131_5

108. Acetyl CoA C acyltransferase  3 oxo 6 acetylthiohexanoyl CoA (KAT19)
   3 Oxo 6 acetylthiohexanoyl CoA + Coenzyme A -> 4 Acetylthiobutanoyl CoA + Acetyl-CoA  (cytosol)
   Genes: k141_131_6 or k141_182_27

109. Acyl CoA dehydrogenase  4 acetylthiobutanoyl CoA (ACOAD21f)
   4 Acetylthiobutanoyl CoA + Flavin adenine dinucleotide oxidized + 2 H+ <-> 4 acetylthiobut 2 enoyl CoA + Flavin adenine dinucleotide reduced  (cytosol)
   Genes: k141_200_6

110. 3 hydroxyacyl CoA dehydratase  3 hydroxy 4 acetylthiobutanoyl CoA (ECOAH24)
   4 acetylthiobut 2 enoyl CoA + H2O <-> 3 Hydroxy 4 acetylthiobutanyl CoA  (cytosol)
   Genes: k141_131_5 or k141_73_161

111. 3 hydroxyacyl CoA dehydrogenase  3 oxo  11Z  octadecenyl CoA (HACD20i)
   3 hydroxy 11Z octadecenyl CoA + Nicotinamide adenine dinucleotide -> 3 oxo 11Z octadecenyl CoA + H+ + Nicotinamide adenine dinucleotide - reduced  (cytosol)
   Genes: k141_131_5

112. Acetyl CoA C acyltransferase  cis hexadec 9 enoyl CoA (KAT20)
   3 oxo 11Z octadecenyl CoA + Coenzyme A -> Acetyl-CoA + Hexadecenoyl-CoA (n-C16:1CoA)  (cytosol)
   Genes: k141_131_6 or k141_182_27

113. 3 hydroxyacyl CoA dehydrogenase  3 oxo  9Z  hexadecenyl CoA (HACD21i)
   S 3 hydroxy 9Z hexadecenyl CoA + Nicotinamide adenine dinucleotide -> 3 oxo 9Z hexadecenyl CoA + H+ + Nicotinamide adenine dinucleotide - reduced  (cytosol)
   Genes: k141_131_5

114. Acetyl CoA C acyltransferase  cis tetradec 7 enoyl CoA (KAT21)
   3 oxo 9Z hexadecenyl CoA + Coenzyme A -> Acetyl-CoA + Tetradecenoyl-CoA (n-C14:1CoA)  (cytosol)
   Genes: k141_131_6 or k141_182_27

115. 3 hydroxyacyl CoA dehydrogenase  3 oxo  7Z  tetradecenyl CoA (HACD22i)
   S 3 hydroxy 7Z tetradecenyl CoA + Nicotinamide adenine dinucleotide -> 3 oxo 7Z tetradecenyl CoA + H+ + Nicotinamide adenine dinucleotide - reduced  (cytosol)
   Genes: k141_131_5

116. Acetyl CoA C acyltransferase  cis dodedec 5 enoyl CoA  C121d5 (KAT22)
   3 oxo 7Z tetradecenyl CoA + Coenzyme A -> Acetyl-CoA + Cis dodedec 5 enoyl CoA  (cytosol)
   Genes: k141_131_6 or k141_182_27

117. 3 hydroxyacyl CoA dehydrogenase  3 oxo  5Z  dodedecenyl CoA (HACD23i)
   S 3 hydroxy 5Z dodedecenyl CoA + Nicotinamide adenine dinucleotide -> 3 oxo 5Z dodedecenyl CoA + H+ + Nicotinamide adenine dinucleotide - reduced  (cytosol)
   Genes: k141_131_5

118. Acetyl CoA C acyltransferase  cis dec 3 enoyl CoA  C101d3 (KAT23)
   3 oxo 5Z dodedecenyl CoA + Coenzyme A -> Acetyl-CoA + 1-decanoyl-CoA  (cytosol)
   Genes: k141_131_6 or k141_182_27

119. Decenyl coa cis trans isomerization  cis dec 3 enoyl CoA (23CTI1)
   1-decanoyl-CoA -> Trans-Dec-2-enoyl-CoA + H+  (cytosol)
   Genes: k141_131_5

120. 3 hydroxyacyl CoA dehydrogenase  3 oxo  9Z  octadecenyl CoA (HACD24i)
   S 3 hydroxy 9Z octadecenyl CoA + Nicotinamide adenine dinucleotide -> 3 oxo 9Z octadecenyl CoA + H+ + Nicotinamide adenine dinucleotide - reduced  (cytosol)
   Genes: k141_131_5

121. Acetyl CoA C acyltransferase  cis hexadec 7 enoyl CoA (KAT24)
   3 oxo 9Z octadecenyl CoA + Coenzyme A -> Acetyl-CoA + Cis hexadec 7 enoyl CoA  (cytosol)
   Genes: k141_131_6 or k141_182_27

122. 3 hydroxyacyl CoA dehydrogenase  3 oxo  7Z  hexadecenyl CoA (HACD25i)
   S 3 hydroxy 7Z hexadecenyl CoA + Nicotinamide adenine dinucleotide -> 3 oxo 7Z hexadecenyl CoA + H+ + Nicotinamide adenine dinucleotide - reduced  (cytosol)
   Genes: k141_131_5

123. Acetyl CoA C acyltransferase  cis tetradec 5 enoyl CoA (KAT25)
   3 oxo 7Z hexadecenyl CoA + Coenzyme A -> Acetyl-CoA + Cis tetradec 5 enoyl CoATetradecenoyl CoA n C141d5CoA  (cytosol)
   Genes: k141_131_6 or k141_182_27

124. 3 hydroxyacyl CoA dehydrogenase  3 oxo  5Z  tetradecenyl CoA (HACD26i)
   3-hydroxy-(5Z)-dodecenoyl-CoA + Nicotinamide adenine dinucleotide -> 3 oxo 5Z tetradecenyl CoA + H+ + Nicotinamide adenine dinucleotide - reduced  (cytosol)
   Genes: k141_131_5

125. Acetyl CoA C acyltransferase  cis dodedec 3 enoyl CoA  C121d3 (KAT26)
   3 oxo 5Z tetradecenyl CoA + Coenzyme A -> Acetyl-CoA + Cis dodedec 3 enoyl CoAdodedecenoyl CoA n C121d3CoA  (cytosol)
   Genes: k141_131_6 or k141_182_27

126. Dodecenyl coa cis trans isomerization  cis dodec 3 enoyl CoA (23CTI2)
   Cis dodedec 3 enoyl CoAdodedecenoyl CoA n C121d3CoA -> Trans-Dodec-2-enoyl-CoA  (cytosol)
   Genes: k141_131_5

127. 3 hydroxyacyl CoA dehydrogenase  3 oxo  6Z  octadecenyl CoA (HACD27i)
   S 3 hydroxy 6Z octadecenyl CoA + Nicotinamide adenine dinucleotide -> 3 oxo 6Z octadecenyl CoA + H+ + Nicotinamide adenine dinucleotide - reduced  (cytosol)
   Genes: k141_131_5

128. Acetyl CoA C acyltransferase  cis hexadec 4 enoyl CoA (KAT27)
   3 oxo 6Z octadecenyl CoA + Coenzyme A -> Acetyl-CoA + Cis hexadec 4 enoyl CoA  (cytosol)
   Genes: k141_131_6 or k141_182_27

129. 3 hydroxyacyl CoA dehydrogenase  3 oxo  4Z  hexadecenyl CoA (HACD28i)
   S 3 hydroxy 4Z hexadecenyl CoA + Nicotinamide adenine dinucleotide -> 3 oxo 4Z hexadecenyl CoA + H+ + Nicotinamide adenine dinucleotide - reduced  (cytosol)
   Genes: k141_131_5

130. Acetyl CoA C acyltransferase  cis tetradec 2 enoyl CoA (KAT28)
   3 oxo 4Z hexadecenyl CoA + Coenzyme A -> Acetyl-CoA + Cis tetradec 2 enoyl CoATetradecenoyl CoA n C141 2Z CoA  (cytosol)
   Genes: k141_131_6 or k141_182_27

131. Cis trans enoyl CoA isomerase  cis tetradec 2 enoyl CoA (CTI1)
   Cis tetradec 2 enoyl CoATetradecenoyl CoA n C141 2Z CoA <-> Trans-Tetradec-2-enoyl-CoA  (cytosol)

132. 3 hydroxyacyl CoA dehydrogenase  3 oxo  9Z 12Z  octadec dienyl CoA (HACD29i)
   S 3 hydroxy 9Z 12Z octadecedienyl CoA + Nicotinamide adenine dinucleotide -> 3 oxo 9Z 12Z octadec dienyl CoA + H+ + Nicotinamide adenine dinucleotide - reduced  (cytosol)
   Genes: k141_131_5

133. Acetyl CoA C acyltransferase  cis cis hexadec 7 10 dienoyl CoA (KAT29)
   3 oxo 9Z 12Z octadec dienyl CoA + Coenzyme A -> Acetyl-CoA + Cis cis hexadec 7 10 dienoyl CoA  (cytosol)
   Genes: k141_131_6 or k141_182_27

134. 3 hydroxyacyl CoA dehydrogenase  3 oxo  7Z 10Z  hexadec dienyl CoA (HACD30i)
   3-hydroxy-(7Z,10Z)-hexadecadienoyl-CoA + Nicotinamide adenine dinucleotide -> 3-oxo-(7Z,10Z)-hexadecadienoyl-CoA + H+ + Nicotinamide adenine dinucleotide - reduced  (cytosol)
   Genes: k141_131_5

135. Acetyl CoA C acyltransferase  cis cis tetradec 5 8 dienoyl CoA (KAT30)
   3-oxo-(7Z,10Z)-hexadecadienoyl-CoA + Coenzyme A -> Acetyl-CoA + Cis cis tetradec 5 8 dienoyl CoA  (cytosol)
   Genes: k141_131_6 or k141_182_27

136. 3 hydroxyacyl CoA dehydrogenase  3 oxo  5Z 8Z  tetradec dienyl CoA (HACD31i)
   S 3 hydroxy 5Z 8Z tetradecedienyl CoA + Nicotinamide adenine dinucleotide -> 3 oxo 5Z 8Z tetradec dienyl CoA + H+ + Nicotinamide adenine dinucleotide - reduced  (cytosol)
   Genes: k141_131_5

137. Acetyl CoA C acyltransferase  cis cis dodedec 3 6 dienoyl CoA (KAT31)
   3 oxo 5Z 8Z tetradec dienyl CoA + Coenzyme A -> Acetyl-CoA + Cis cis dodedec 3 6 dienoyl CoA  (cytosol)
   Genes: k141_131_6 or k141_182_27

138. Cis trans isomerization  cis trans isomerization  3Z 6Z dodec dienoyl CoA (23CTI3)
   Cis cis dodedec 3 6 dienoyl CoA -> Trans cis dodedec 2 6 dienoyl CoA  (cytosol)
   Genes: k141_131_5

139. 3 hydroxyacyl CoA dehydrogenase  3 oxo  6Z  dodedecenyl CoA (HACD32i)
   S 3 hydroxy 6Z dodedecenyl CoA + Nicotinamide adenine dinucleotide -> 3 oxo 6Z dodedecenyl CoA + H+ + Nicotinamide adenine dinucleotide - reduced  (cytosol)
   Genes: k141_131_5

140. Acetyl CoA C acyltransferase  4 cis decenoyl CoA (KAT32)
   3 oxo 6Z dodedecenyl CoA + Coenzyme A -> Acetyl-CoA + 4 cis decenoyl CoA  (cytosol)
   Genes: k141_131_6 or k141_182_27

141. 3 hydroxyacyl CoA dehydrogenase  3 oxo  4Z  decenyl CoA (HACD33i)
   3 Hydroxy 4Z decenoyl CoA + Nicotinamide adenine dinucleotide -> 3 oxo 4Z decenoyl CoA + H+ + Nicotinamide adenine dinucleotide - reduced  (cytosol)
   Genes: k141_131_5

Genes: k141_131_5, k141_178_70, k141_200_6, k141_73_161, k141_64_166, k141_171_60, k141_197_193, k141_197_370, k141_95_25, k141_197_91, k141_171_79, k141_185_178, k141_171_18, k141_197_367, k141_153_5, k141_131_6, k141_182_27